One subsystem of Helicobacter_pylori_26695_SEED_model (dengxiao01/model_contorl), a genome-scale metabolic model of Helicobacter pylori 26695: 14 reactions and 15 genes.
The model file names no subsystems; reactions are grouped by the subsystem or pathway that their identifiers have in BiGG, VMH, KEGG or MetaCyc, so a group may be only a fragment of its pathway.

reaction | equation | compartment | EC | gene rule | PMID
mnxr104379c3 | 3-phosphoshikimate + H(+) + ADP ⇌ ATP + shikimate | cytoplasm | 2.7.1.71 | peg.154 | -
mnxr104378c3 | H(+) + 3-dehydroshikimate + NADPH ⇌ NADP(+) + shikimate | cytoplasm | 1.1.1.25, 1.1.1.282 | peg.1237 | -
mnxr126234c3 | 2-oxoglutarate + L-phenylalanine ⇌ 3-phenylpyruvate + L-glutamate | cytoplasm | 2.6.1.1, 2.6.1.27, 2.6.1.42, 2.6.1.5, 2.6.1.57, 2.6.1.58, 2.6.1.9 | - | -
mnxr145290c3 | 1-(2-carboxyphenylamino)-1-deoxy-D-ribulose 5-phosphate + H(+) → CO2 + (1S,2R)-1-C-(indol-3-yl)glycerol 3-phosphate + H2O | cytoplasm | 4.1.1.48 | peg.1267 | -
mnxr146597c3 | indole + L-serine ⇌ L-tryptophan + H2O | cytoplasm | 4.2.1.122, 4.2.1.20 | peg.1265 and peg.1266 | -
mnxr154639c3 | indole-3-acetamide + H2O → (indol-3-yl)acetate + NH4(+) | cytoplasm | 3.5.1.-, 3.5.1.4 | peg.290 | -
mnxr96709c3 | 5-O-(1-carboxyvinyl)-3-phosphoshikimate → chorismate + phosphate | cytoplasm | 4.2.3.5 | peg.655 | -
mnxr153200c3 | chorismate → prephenate | cytoplasm | 5.4.99.5 | peg.287 or peg.664 | -
mnxr151441c3 | H(+) + prephenate → CO2 + 3-phenylpyruvate + H2O | cytoplasm | 4.2.1.51, 4.2.1.91 | - | -
mnxr95843c3 | chorismate + L-glutamine → anthranilate + H(+) + pyruvate + L-glutamate | cytoplasm | 4.1.3.27 | peg.1269 and peg.1270 | -
mnxr190678c3 | 5-phospho-alpha-D-ribose 1-diphosphate + anthranilate → diphosphate + N-(5-phospho-beta-D-ribosyl)anthranilate | cytoplasm | 2.4.2.18 | peg.1268 | -
mnxr97218c3 | D-erythrose 4-phosphate + phosphoenolpyruvate + H2O → 7-phospho-2-dehydro-3-deoxy-D-arabino-heptonate + phosphate | cytoplasm | 2.5.1.54, 2.5.1.55, 4.1.2.15 | peg.132 or peg.287 or peg.664 | -
mnxr153354c3 | 7-phospho-2-dehydro-3-deoxy-D-arabino-heptonate → 3-dehydroquinate + phosphate | cytoplasm | 4.2.3.4 | peg.279 | -
mnxr153359c3 | 3-dehydroquinate → 3-dehydroshikimate + H2O | cytoplasm | 4.2.1.10 | peg.1025 | -

Subsystem: Tyrosine, Tryptophan, and Phenylalanine Metabolism